Streptomycin biosynthesis in an organism or community that the file does not name
Subsystem of iPB890 (Fxe/biomodels), a genome-scale metabolic model of an organism or community that the file does not name. It holds 5 reactions and 8 genes.

1. Myristoyl-CoA:acetylCoA C-myristoyltransferase (RR02237), EC 1.1.1.133
   Acetyl-CoA + Tetradecanoyl-CoA ⇌ 3-Oxopalmitoyl-CoA + CoA  (cytoplasm)
   Genes: PST1727 or PST2502

2. ATP:L-aspartate 4-phosphotransferase (RR00245), EC 5.4.2.2
   L-Aspartate + ATP ⇌ ADP + 4-Phospho-L-aspartate  (cytoplasm)
   Genes: PST1370 or PST0177

3. Chorismate pyruvate-lyase (amino-accepting) (IR00633), EC 3.1.3.25
   Chorismate + L-Glutamine → L-Glutamate + Pyruvate + Anthranilate + H+  (cytoplasm)
   Genes: PST0745 and PST0744

4. dTDPglucose 4,6-hydro-lyase (IR03486), EC 4.2.1.46
   dTDPglucose → H2O + 4,6-Dideoxy-4-oxo-dTDP-D-glucose  (cytoplasm)
   Genes: PST0084

5. 4,6-Dideoxy-4-oxo-dTDP-D-glucose to dTDP-4-dehydro-6-deoxy-L-mannose (RR03487), EC 5.1.3.13
   4,6-Dideoxy-4-oxo-dTDP-D-glucose ⇌ dTDP-4-dehydro-6-deoxy-L-mannose  (cytoplasm)
   Genes: PST0082

Genes: PST1727, PST2502, PST1370, PST0177, PST0745, PST0744, PST0084, PST0082